# Biosynthesis of amino acids - Polymorphobacter sp. PAMC 29334
KEGG pathway poq01230
Organism: Polymorphobacter sp. PAMC 29334 (Prokaryotes > Bacteria > Alphaproteobacteria > Polymorphobacter)
Derived from the reference map by orthology, which does not show that the pathway is active here.
Only part of this genome's gene assignments is listed here.
Class: Pathway map

Lysine biosynthesis, succinyl-DAP pathway, aspartate => lysine (module M00016, complete in this genome):
1) L-Aspartate => 4-Phospho-L-aspartate. ATP + L-Aspartate <=> ADP + 4-Phospho-L-aspartate (R00480, EC 2.7.2.4). Catalysed by aspartate kinase: KZX46_03855.
2) 4-Phospho-L-aspartate => L-Aspartate 4-semialdehyde. L-Aspartate 4-semialdehyde + Orthophosphate + NADP+ <=> 4-Phospho-L-aspartate + NADPH + H+ (R02291, EC 1.2.1.11). Catalysed by aspartate-semialdehyde dehydrogenase: KZX46_09400.
3) L-Aspartate 4-semialdehyde => (2S,4S)-4-Hydroxy-2,3,4,5-tetrahydrodipicolinate. L-Aspartate 4-semialdehyde + Pyruvate <=> (2S,4S)-4-Hydroxy-2,3,4,5-tetrahydrodipicolinate + H2O (R10147, EC 4.3.3.7). Catalysed by 4-hydroxy-tetrahydrodipicolinate synthase: dapA (KZX46_16110).
4) (2S,4S)-4-Hydroxy-2,3,4,5-tetrahydrodipicolinate => 2,3,4,5-Tetrahydrodipicolinate. 2,3,4,5-Tetrahydrodipicolinate + NAD+ + H2O <=> (2S,4S)-4-Hydroxy-2,3,4,5-tetrahydrodipicolinate + NADH + H+ (R04198, EC 1.17.1.8). Catalysed by 4-hydroxy-tetrahydrodipicolinate reductase: dapB (KZX46_20155). Alternatively: 2,3,4,5-Tetrahydrodipicolinate + NADP+ + H2O <=> (2S,4S)-4-Hydroxy-2,3,4,5-tetrahydrodipicolinate + NADPH + H+ (R04199, EC 1.17.1.8). Catalysed by 4-hydroxy-tetrahydrodipicolinate reductase: dapB.
5) 2,3,4,5-Tetrahydrodipicolinate => N-Succinyl-2-L-amino-6-oxoheptanedioate. Succinyl-CoA + 2,3,4,5-Tetrahydrodipicolinate + H2O <=> CoA + N-Succinyl-2-L-amino-6-oxoheptanedioate (R04365, EC 2.3.1.117). Catalysed by 2,3,4,5-tetrahydropyridine-2,6-dicarboxylate N-succinyltransferase: dapD (KZX46_08330).
6) N-Succinyl-2-L-amino-6-oxoheptanedioate => N-Succinyl-LL-2,6-diaminoheptanedioate. N-Succinyl-LL-2,6-diaminoheptanedioate + 2-Oxoglutarate <=> N-Succinyl-2-L-amino-6-oxoheptanedioate + L-Glutamate (R04475, EC 2.6.1.17). Catalysed by acetylornithine/N-succinyldiaminopimelate aminotransferase: KZX46_04005.
7) N-Succinyl-LL-2,6-diaminoheptanedioate => LL-2,6-Diaminoheptanedioate. N-Succinyl-LL-2,6-diaminoheptanedioate + H2O <=> Succinate + LL-2,6-Diaminoheptanedioate (R02734, EC 3.5.1.18). Catalysed by succinyl-diaminopimelate desuccinylase: dapE (KZX46_04630).
8) LL-2,6-Diaminoheptanedioate <=> meso-2,6-Diaminoheptanedioate (R02735, EC 5.1.1.7). Catalysed by diaminopimelate epimerase: dapF (KZX46_10300).
9) meso-2,6-Diaminoheptanedioate => L-Lysine. meso-2,6-Diaminoheptanedioate <=> L-Lysine + CO2 (R00451, EC 4.1.1.20). Catalysed by diaminopimelate decarboxylase: lysA (KZX46_08295).

Valine/isoleucine biosynthesis, pyruvate => valine / 2-oxobutanoate => isoleucine (module M00019, complete in this genome):
1) Pyruvate => (S)-2-Acetolactate. (S)-2-Acetolactate + CO2 <=> 2 Pyruvate (R00226, EC 2.2.1.6). Catalysed by acetolactate synthase I/III small subunit: ilvN (KZX46_14190).
2) (S)-2-Acetolactate <=> 3-Hydroxy-3-methyl-2-oxobutanoic acid (R05071, EC 1.1.1.86). Catalysed by ketol-acid reductoisomerase: ilvC (KZX46_14180).
3) 3-Hydroxy-3-methyl-2-oxobutanoic acid => (R)-2,3-Dihydroxy-3-methylbutanoate. (R)-2,3-Dihydroxy-3-methylbutanoate + NADP+ <=> 3-Hydroxy-3-methyl-2-oxobutanoic acid + NADPH + H+ (R04440, EC 1.1.1.86). Catalysed by ketol-acid reductoisomerase: ilvC.
  Alternative to steps 2-3: (S)-2-Acetolactate => (R)-2,3-Dihydroxy-3-methylbutanoate. (R)-2,3-Dihydroxy-3-methylbutanoate + NADP+ <=> (S)-2-Acetolactate + NADPH + H+ (R04439, EC 1.1.1.86). Catalysed by ketol-acid reductoisomerase: ilvC.
4) (R)-2,3-Dihydroxy-3-methylbutanoate => 3-Methyl-2-oxobutanoic acid. (R)-2,3-Dihydroxy-3-methylbutanoate <=> 3-Methyl-2-oxobutanoic acid + H2O (R04441, EC 4.2.1.9). Catalysed by dihydroxy-acid dehydratase: ilvD (KZX46_15980).
5) 3-Methyl-2-oxobutanoic acid <=> L-Valine. Reaction R01214.
6) New starting compound: 2-Oxobutanoate => (S)-2-Aceto-2-hydroxybutanoate. Pyruvate + 2-Oxobutanoate <=> (S)-2-Aceto-2-hydroxybutanoate + CO2 (R08648, EC 2.2.1.6). Catalysed by acetolactate synthase I/III small subunit: ilvN.
7) (S)-2-Aceto-2-hydroxybutanoate <=> (R)-3-Hydroxy-3-methyl-2-oxopentanoate (R05069, EC 1.1.1.86). Catalysed by ketol-acid reductoisomerase: ilvC.
8) (R)-3-Hydroxy-3-methyl-2-oxopentanoate => (R)-2,3-Dihydroxy-3-methylpentanoate. (R)-2,3-Dihydroxy-3-methylpentanoate + NADP+ <=> (R)-3-Hydroxy-3-methyl-2-oxopentanoate + NADPH + H+ (R05068, EC 1.1.1.86). Catalysed by ketol-acid reductoisomerase: ilvC.
9) (R)-2,3-Dihydroxy-3-methylpentanoate => (S)-3-Methyl-2-oxopentanoic acid. (R)-2,3-Dihydroxy-3-methylpentanoate <=> (S)-3-Methyl-2-oxopentanoic acid + H2O (R05070, EC 4.2.1.9). Catalysed by dihydroxy-acid dehydratase: ilvD.
10) (S)-3-Methyl-2-oxopentanoic acid <=> L-Isoleucine. Reaction R02199.

Histidine biosynthesis, PRPP => histidine (module M00026, complete in this genome):
1) 5-Phospho-alpha-D-ribose 1-diphosphate => 1-(5-Phospho-D-ribosyl)-ATP. 1-(5-Phospho-D-ribosyl)-ATP + Diphosphate <=> ATP + 5-Phospho-alpha-D-ribose 1-diphosphate (R01071, EC 2.4.2.17). Catalysed by ATP phosphoribosyltransferase: hisG (KZX46_06880); ATP phosphoribosyltransferase regulatory subunit: KZX46_17050.
2) 1-(5-Phospho-D-ribosyl)-ATP => Phosphoribosyl-AMP. 1-(5-Phospho-D-ribosyl)-ATP + H2O <=> Phosphoribosyl-AMP + Diphosphate (R04035, EC 3.6.1.31). Catalysed by phosphoribosyl-ATP pyrophosphohydrolase: KZX46_05705.
3) Phosphoribosyl-AMP => 5-(5-Phospho-D-ribosylaminoformimino)-1-(5-phosphoribosyl)-imidazole-4-carboxamide. Phosphoribosyl-AMP + H2O <=> 5-(5-Phospho-D-ribosylaminoformimino)-1-(5-phosphoribosyl)-imidazole-4-carboxamide (R04037, EC 3.5.4.19). Catalysed by phosphoribosyl-AMP cyclohydrolase: hisI (KZX46_11295).
4) 5-(5-Phospho-D-ribosylaminoformimino)-1-(5-phosphoribosyl)-imidazole-4-carboxamide <=> N-(5'-Phospho-D-1'-ribulosylformimino)-5-amino-1-(5''-phospho-D-ribosyl)-4-imidazolecarboxamide (R04640, EC 5.3.1.16). Catalysed by phosphoribosylformimino-5-aminoimidazole carboxamide ribotide isomerase: hisA (KZX46_05695).
5) N-(5'-Phospho-D-1'-ribulosylformimino)-5-amino-1-(5''-phospho-D-ribosyl)-4-imidazolecarboxamide => D-erythro-1-(Imidazol-4-yl)glycerol 3-phosphate. N-(5'-Phospho-D-1'-ribulosylformimino)-5-amino-1-(5''-phospho-D-ribosyl)-4-imidazolecarboxamide + L-Glutamine <=> D-erythro-1-(Imidazol-4-yl)glycerol 3-phosphate + 1-(5'-Phosphoribosyl)-5-amino-4-imidazolecarboxamide + L-Glutamate (R04558, EC 4.3.2.10). Catalysed by imidazole glycerol-phosphate synthase subunit HisF: hisF (KZX46_05700); imidazole glycerol-phosphate synthase subunit HisH: hisH (KZX46_05690).
6) D-erythro-1-(Imidazol-4-yl)glycerol 3-phosphate => 3-(Imidazol-4-yl)-2-oxopropyl phosphate. D-erythro-1-(Imidazol-4-yl)glycerol 3-phosphate <=> 3-(Imidazol-4-yl)-2-oxopropyl phosphate + H2O (R03457, EC 4.2.1.19). Catalysed by imidazoleglycerol-phosphate dehydratase: hisB (KZX46_05685).
7) 3-(Imidazol-4-yl)-2-oxopropyl phosphate => L-Histidinol phosphate. L-Histidinol phosphate + 2-Oxoglutarate <=> 3-(Imidazol-4-yl)-2-oxopropyl phosphate + L-Glutamate (R03243, EC 2.6.1.9). Catalysed by histidinol-phosphate aminotransferase: hisC (KZX46_04015).
8) L-Histidinol phosphate => L-Histidinol. L-Histidinol phosphate + H2O <=> L-Histidinol + Orthophosphate (R03013, EC 3.1.3.15). Catalysed by histidinol-phosphatase: hisN (KZX46_05835).
9) L-Histidinol => L-Histidinal. L-Histidinol + NAD+ <=> L-Histidinal + NADH + H+ (R03012, EC 1.1.1.23). Catalysed by histidinol dehydrogenase: hisD (KZX46_06885).
10) L-Histidinal => L-Histidine. L-Histidinal + H2O + NAD+ <=> L-Histidine + NADH + H+ (R01163, EC 1.1.1.23). Catalysed by histidinol dehydrogenase: hisD.

Shikimate pathway, phosphoenolpyruvate + erythrose-4P => chorismate (module M00022, complete in this genome):
1) Phosphoenolpyruvate + D-Erythrose 4-phosphate => 2-Dehydro-3-deoxy-D-arabino-heptonate 7-phosphate. Phosphoenolpyruvate + D-Erythrose 4-phosphate + H2O <=> 2-Dehydro-3-deoxy-D-arabino-heptonate 7-phosphate + Orthophosphate (R01826, EC 2.5.1.54). Catalysed by 3-deoxy-7-phosphoheptulonate synthase: KZX46_17445.
2) 2-Dehydro-3-deoxy-D-arabino-heptonate 7-phosphate => 3-Dehydroquinate. 2-Dehydro-3-deoxy-D-arabino-heptonate 7-phosphate <=> 3-Dehydroquinate + Orthophosphate (R03083, EC 4.2.3.4). Catalysed by 3-dehydroquinate synthase: aroB (KZX46_07905).
3) 3-Dehydroquinate => 3-Dehydroshikimate. 3-Dehydroquinate <=> 3-Dehydroshikimate + H2O (R03084, EC 4.2.1.10). Catalysed by 3-dehydroquinate dehydratase II: KZX46_11025, aroQ (KZX46_11580).
4) 3-Dehydroshikimate => Shikimate. Shikimate + NADP+ <=> 3-Dehydroshikimate + NADPH + H+ (R02413, EC 1.1.1.25). Catalysed by shikimate dehydrogenase: aroE (KZX46_07060).
5) Shikimate => Shikimate 3-phosphate. ATP + Shikimate <=> ADP + Shikimate 3-phosphate (R02412, EC 2.7.1.71). Catalysed by shikimate kinase: KZX46_07910.
6) Shikimate 3-phosphate => 5-O-(1-Carboxyvinyl)-3-phosphoshikimate. Phosphoenolpyruvate + Shikimate 3-phosphate <=> Orthophosphate + 5-O-(1-Carboxyvinyl)-3-phosphoshikimate (R03460, EC 2.5.1.19). Catalysed by 3-phosphoshikimate 1-carboxyvinyltransferase: aroA (KZX46_05040).
7) 5-O-(1-Carboxyvinyl)-3-phosphoshikimate => Chorismate. 5-O-(1-Carboxyvinyl)-3-phosphoshikimate <=> Chorismate + Orthophosphate (R01714, EC 4.2.3.5). Catalysed by chorismate synthase: aroC (KZX46_17070).

Tryptophan biosynthesis, chorismate => tryptophan (module M00023, complete in this genome):
1) Chorismate => Anthranilate. Chorismate + Ammonia <=> Anthranilate + Pyruvate + H2O (R00985, EC 4.1.3.27). Catalysed by anthranilate synthase component I: KZX46_14665; anthranilate synthase component II: KZX46_14645. Alternatively: Chorismate + L-Glutamine <=> Anthranilate + Pyruvate + L-Glutamate (R00986, EC 4.1.3.27). Catalysed by anthranilate synthase component I: KZX46_14665; anthranilate synthase component II: KZX46_14645.
2) Anthranilate => N-(5-Phospho-D-ribosyl)anthranilate. N-(5-Phospho-D-ribosyl)anthranilate + Diphosphate <=> Anthranilate + 5-Phospho-alpha-D-ribose 1-diphosphate (R01073, EC 2.4.2.18). Catalysed by anthranilate phosphoribosyltransferase: trpD (KZX46_14640).
3) N-(5-Phospho-D-ribosyl)anthranilate <=> 1-(2-Carboxyphenylamino)-1-deoxy-D-ribulose 5-phosphate (R03509, EC 5.3.1.24). Catalysed by phosphoribosylanthranilate isomerase: KZX46_04740.
4) 1-(2-Carboxyphenylamino)-1-deoxy-D-ribulose 5-phosphate => Indoleglycerol phosphate. 1-(2-Carboxyphenylamino)-1-deoxy-D-ribulose 5-phosphate <=> Indoleglycerol phosphate + CO2 + H2O (R03508, EC 4.1.1.48). Catalysed by indole-3-glycerol phosphate synthase: trpC (KZX46_14630).
5) Indoleglycerol phosphate => L-Tryptophan. L-Serine + Indoleglycerol phosphate <=> L-Tryptophan + D-Glyceraldehyde 3-phosphate + H2O (R02722, EC 4.2.1.20). Catalysed by tryptophan synthase alpha chain: trpA (KZX46_04730); tryptophan synthase beta chain: trpB (KZX46_04735).

Glycolysis, core module involving three-carbon compounds (module M00002, complete in this genome):
1) Glycerone phosphate <=> D-Glyceraldehyde 3-phosphate. D-Glyceraldehyde 3-phosphate <=> Glycerone phosphate (R01015, EC 5.3.1.1). Catalysed by triosephosphate isomerase (TIM): tpiA (KZX46_01750), tpiA (KZX46_14675).
2) D-Glyceraldehyde 3-phosphate <=> 3-Phospho-D-glyceroyl phosphate. D-Glyceraldehyde 3-phosphate + Orthophosphate + NAD+ <=> 3-Phospho-D-glyceroyl phosphate + NADH + H+ (R01061, EC 1.2.1.12). Catalysed by glyceraldehyde 3-phosphate dehydrogenase (phosphorylating): gap (KZX46_14420).
3) 3-Phospho-D-glyceroyl phosphate <=> 3-Phospho-D-glycerate. ATP + 3-Phospho-D-glycerate <=> ADP + 3-Phospho-D-glyceroyl phosphate (R01512, EC 2.7.2.3). Catalysed by phosphoglycerate kinase: KZX46_14425.
4) 3-Phospho-D-glycerate <=> 2-Phospho-D-glycerate. 2-Phospho-D-glycerate <=> 3-Phospho-D-glycerate (R01518, EC 5.4.2.11). Catalysed by 2,3-bisphosphoglycerate-dependent phosphoglycerate mutase: gpmA (KZX46_05535).
5) 2-Phospho-D-glycerate <=> Phosphoenolpyruvate. 2-Phospho-D-glycerate <=> Phosphoenolpyruvate + H2O (R00658, EC 4.2.1.11). Catalysed by enolase 1/2/3: eno (KZX46_15820).
6) Phosphoenolpyruvate => Pyruvate. ATP + Pyruvate <=> ADP + Phosphoenolpyruvate (R00200, EC 2.7.1.40). Catalysed by pyruvate kinase: pyk (KZX46_20305).

Threonine biosynthesis, aspartate => homoserine => threonine (module M00018, complete in this genome):
1) L-Aspartate => 4-Phospho-L-aspartate. Reaction R00480 (KZX46_03855), as in step 1 of module M00016.
2) 4-Phospho-L-aspartate => L-Aspartate 4-semialdehyde. Reaction R02291 (KZX46_09400), as in step 2 of module M00016.
3) L-Aspartate 4-semialdehyde => L-Homoserine. L-Homoserine + NAD+ <=> L-Aspartate 4-semialdehyde + NADH + H+ (R01773, EC 1.1.1.3). Catalysed by homoserine dehydrogenase: KZX46_13675. Alternatively: L-Homoserine + NADP+ <=> L-Aspartate 4-semialdehyde + NADPH + H+ (R01775, EC 1.1.1.3). Catalysed by homoserine dehydrogenase: KZX46_13675.
4) L-Homoserine => O-Phospho-L-homoserine. ATP + L-Homoserine <=> ADP + O-Phospho-L-homoserine (R01771, EC 2.7.1.39). Catalysed by homoserine kinase type II: thrB (KZX46_05870).
5) O-Phospho-L-homoserine => L-Threonine. O-Phospho-L-homoserine + H2O <=> L-Threonine + Orthophosphate (R01466, EC 4.2.3.1). Catalysed by threonine synthase: thrC (KZX46_19135).

Ornithine biosynthesis, glutamate => ornithine (module M00028, complete in this genome):
1) L-Glutamate => N-Acetyl-L-glutamate. Acetyl-CoA + L-Glutamate <=> CoA + N-Acetyl-L-glutamate (R00259, EC 2.3.1.1). Catalysed by glutamate N-acetyltransferase / amino-acid N-acetyltransferase: argJ (KZX46_19810).
2) N-Acetyl-L-glutamate => N-Acetyl-L-glutamate 5-phosphate. ATP + N-Acetyl-L-glutamate <=> ADP + N-Acetyl-L-glutamate 5-phosphate (R02649, EC 2.7.2.8). Catalysed by acetylglutamate kinase: argB (KZX46_04855).
3) N-Acetyl-L-glutamate 5-phosphate => N-Acetyl-L-glutamate 5-semialdehyde. N-Acetyl-L-glutamate 5-semialdehyde + Orthophosphate + NADP+ <=> N-Acetyl-L-glutamate 5-phosphate + NADPH + H+ (R03443, EC 1.2.1.38). Catalysed by N-acetyl-gamma-glutamyl-phosphate reductase: argC (KZX46_15135).
4) N-Acetyl-L-glutamate 5-semialdehyde => N-Acetylornithine. N-Acetylornithine + 2-Oxoglutarate <=> N-Acetyl-L-glutamate 5-semialdehyde + L-Glutamate (R02283, EC 2.6.1.11). Catalysed by acetylornithine/N-succinyldiaminopimelate aminotransferase: KZX46_04005.
5) N-Acetylornithine => L-Ornithine. N-Acetylornithine + L-Glutamate <=> L-Ornithine + N-Acetyl-L-glutamate (R02282, EC 2.3.1.35). Catalysed by glutamate N-acetyltransferase / amino-acid N-acetyltransferase: argJ.

Pentose phosphate pathway, non-oxidative phase, fructose-6P => ribose-5P (module M00007, complete in this genome):
1) D-Fructose 6-phosphate + D-Glyceraldehyde 3-phosphate <=> D-Erythrose 4-phosphate + D-Xylulose 5-phosphate (R01067, EC 2.2.1.1). Catalysed by transketolase: tkt (KZX46_01690), tkt (KZX46_14415).
2) D-Erythrose 4-phosphate + D-Fructose 6-phosphate <=> Sedoheptulose 7-phosphate + D-Glyceraldehyde 3-phosphate. Sedoheptulose 7-phosphate + D-Glyceraldehyde 3-phosphate <=> D-Erythrose 4-phosphate + D-Fructose 6-phosphate (R08575, EC 2.2.1.2). Catalysed by transaldolase: tal (KZX46_01715), fsa (KZX46_06920).
3) Sedoheptulose 7-phosphate + D-Glyceraldehyde 3-phosphate <=> D-Ribose 5-phosphate + D-Xylulose 5-phosphate (R01641, EC 2.2.1.1). Catalysed by transketolase: tkt.
4) D-Xylulose 5-phosphate <=> D-Ribulose 5-phosphate. D-Ribulose 5-phosphate <=> D-Xylulose 5-phosphate (R01529, EC 5.1.3.1). Catalysed by ribulose-phosphate 3-epimerase: rpe (KZX46_01700), rpe (KZX46_06325).
5) D-Ribulose 5-phosphate <=> D-Ribose 5-phosphate. D-Ribose 5-phosphate <=> D-Ribulose 5-phosphate (R01056, EC 5.3.1.6). Catalysed by ribose 5-phosphate isomerase A: rpiA (KZX46_01725); ribose 5-phosphate isomerase B: rpiB (KZX46_16930).

Serine biosynthesis, glycerate-3P => serine (module M00020, complete in this genome):
1) 3-Phospho-D-glycerate <=> 3-Phosphonooxypyruvate. 3-Phospho-D-glycerate + NAD+ <=> 3-Phosphonooxypyruvate + NADH + H+ (R01513, EC 1.1.1.95). Catalysed by D-3-phosphoglycerate dehydrogenase / 2-oxoglutarate reductase: serA (KZX46_17045).
2) 3-Phosphonooxypyruvate <=> O-Phospho-L-serine. O-Phospho-L-serine + 2-Oxoglutarate <=> 3-Phosphonooxypyruvate + L-Glutamate (R04173, EC 2.6.1.52). Catalysed by phosphoserine aminotransferase: KZX46_17040.
3) O-Phospho-L-serine => L-Serine. O-Phospho-L-serine + H2O <=> L-Serine + Orthophosphate (R00582, EC 3.1.3.3). Catalysed by phosphoserine phosphatase: serB (KZX46_14215).

Citrate cycle, first carbon oxidation, oxaloacetate => 2-oxoglutarate (module M00010, complete in this genome):
1) Oxaloacetate + Acetyl-CoA => Citrate. Citrate + CoA <=> Acetyl-CoA + H2O + Oxaloacetate (R00351, EC 2.3.3.1). Catalysed by citrate synthase: KZX46_14590.
2) Citrate => Isocitrate. Citrate <=> cis-Aconitate + H2O (R01325, EC 4.2.1.3). Catalysed by aconitate hydratase: acnA (KZX46_19395). Then: Isocitrate <=> cis-Aconitate + H2O (R01900, EC 4.2.1.3). Catalysed by aconitate hydratase: acnA. Alternatively: Citrate <=> Isocitrate (R01324, EC 4.2.1.3). Catalysed by aconitate hydratase: acnA.
3) Isocitrate => 2-Oxoglutarate. Isocitrate + NADP+ <=> Oxalosuccinate + NADPH + H+ (R01899, EC 1.1.1.42). Catalysed by isocitrate dehydrogenase: KZX46_16070. Then: Oxalosuccinate <=> 2-Oxoglutarate + CO2 (R00268, EC 1.1.1.42). Catalysed by isocitrate dehydrogenase: KZX46_16070. Alternatively: Isocitrate + NADP+ <=> 2-Oxoglutarate + CO2 + NADPH + H+ (R00267, EC 1.1.1.42). Catalysed by isocitrate dehydrogenase: KZX46_16070.

Cysteine biosynthesis, serine => cysteine (module M00021, complete in this genome):
1) L-Serine => O-Acetyl-L-serine. L-Serine + Acetyl-CoA <=> O-Acetyl-L-serine + CoA (R00586, EC 2.3.1.30). Catalysed by serine O-acetyltransferase: KZX46_16365.
2) O-Acetyl-L-serine + Hydrogen sulfide => L-Cysteine. O-Acetyl-L-serine + Hydrogen sulfide <=> L-Cysteine + Acetate (R00897, EC 2.5.1.47). Catalysed by cysteine synthase: cysK (KZX46_11330).

Proline biosynthesis, glutamate => proline (module M00015, complete in this genome):
1) L-Glutamate => L-Glutamyl 5-phosphate. ATP + L-Glutamate <=> ADP + L-Glutamyl 5-phosphate (R00239, EC 2.7.2.11). Catalysed by glutamate 5-kinase: proB (KZX46_04500).
2) L-Glutamyl 5-phosphate => L-Glutamate 5-semialdehyde. Reaction R03313.
3) L-Glutamate 5-semialdehyde => (S)-1-Pyrroline-5-carboxylate. L-Glutamate 5-semialdehyde <=> (S)-1-Pyrroline-5-carboxylate + H2O (R03314). Non-enzymatic.
4) (S)-1-Pyrroline-5-carboxylate => L-Proline. L-Proline + NADP+ <=> (S)-1-Pyrroline-5-carboxylate + NADPH + H+ (R01251, EC 1.5.1.2). Catalysed by pyrroline-5-carboxylate reductase: proC (KZX46_15555).

Methionine biosynthesis, aspartate => homoserine => methionine (module M00017, partly present):
1) L-Aspartate => 4-Phospho-L-aspartate. Reaction R00480 (KZX46_03855), as in step 1 of module M00016.
2) 4-Phospho-L-aspartate => L-Aspartate 4-semialdehyde. Reaction R02291 (KZX46_09400), as in step 2 of module M00016.
3) L-Aspartate 4-semialdehyde => L-Homoserine. Reaction R01773 (KZX46_13675), as in step 3 of module M00018. Alternatively: Reaction R01775 (KZX46_13675), as in step 3 of module M00018.
4) L-Homoserine => O-Succinyl-L-homoserine. Succinyl-CoA + L-Homoserine <=> CoA + O-Succinyl-L-homoserine (R01777, EC 2.3.1.46). Catalysed by homoserine O-acetyltransferase/O-succinyltransferase: KZX46_04030.
5) O-Succinyl-L-homoserine => L-Cystathionine. Reaction R03260.
6) From the product of step 3: L-Homoserine => O-Phospho-L-homoserine. Reaction R01771 (thrB), as in step 4 of module M00018.
7) O-Phospho-L-homoserine => L-Cystathionine. Reaction R13363.
8) L-Cystathionine => L-Homocysteine. L-Cystathionine + H2O <=> L-Homocysteine + Ammonia + Pyruvate (R01286, EC 4.4.1.13). Catalysed by cysteine-S-conjugate beta-lyase: metC (KZX46_03970).
9) L-Homocysteine => L-Methionine. 5-Methyltetrahydrofolate + L-Homocysteine <=> Tetrahydrofolate + L-Methionine (R00946, EC 2.1.1.13). Catalysed by 5-methyltetrahydrofolate--homocysteine methyltransferase: metH (KZX46_15455).

Phenylalanine biosynthesis, chorismate => phenylpyruvate => phenylalanine (module M00024, partly present):
1) Chorismate <=> Prephenate (R01715, EC 5.4.99.5). Catalysed by chorismate mutase: KZX46_10970.
2) Prephenate => Phenylpyruvate. Prephenate <=> Phenylpyruvate + H2O + CO2 (R01373, EC 4.2.1.51). Catalysed by prephenate dehydratase: KZX46_17020.
3) Phenylpyruvate => L-Phenylalanine. L-Phenylalanine + 2-Oxoglutarate <=> Phenylpyruvate + L-Glutamate (R00694, EC 2.6.1.1, 2.6.1.9). Catalysed by aspartate aminotransferase: KZX46_12405; histidinol-phosphate aminotransferase: hisC.

Arginine biosynthesis, ornithine => arginine (module M00844, partly present):
1) Carbamoyl phosphate + L-Ornithine => L-Citrulline. Carbamoyl phosphate + L-Ornithine <=> Orthophosphate + L-Citrulline (R01398, EC 2.1.3.3). Catalysed by ornithine carbamoyltransferase: argF (KZX46_04000).
2) L-Citrulline + L-Aspartate => N-(L-Arginino)succinate. Reaction R01954.
3) N-(L-Arginino)succinate => L-Arginine + Fumarate. N-(L-Arginino)succinate <=> Fumarate + L-Arginine (R01086, EC 4.3.2.1). Catalysed by argininosuccinate lyase: argH (KZX46_08305).

Further reactions:
  L-Threonine => 2-Oxobutanoate. L-Threonine <=> 2-Oxobutanoate + Ammonia (R00996, EC 4.3.1.19). Catalysed by threonine dehydratase: KZX46_15945, KZX46_16485.
  L-Methionine => S-Adenosyl-L-methionine. Orthophosphate + Diphosphate + S-Adenosyl-L-methionine <=> ATP + L-Methionine + H2O (R00177, EC 2.5.1.6). Catalysed by S-adenosylmethionine synthetase: metK (KZX46_20370).
  D-Fructose 1,6-bisphosphate <=> D-Glyceraldehyde 3-phosphate. D-Fructose 1,6-bisphosphate <=> Glycerone phosphate + D-Glyceraldehyde 3-phosphate (R01068, EC 4.1.2.13). Catalysed by fructose-bisphosphate aldolase, class I: KZX46_01735; fructose-bisphosphate aldolase, class I: KZX46_14445.
  (R)-2-Methylmalate => 2-Methylmaleate. (R)-2-Methylmalate <=> 2-Methylmaleate + H2O (R03896, EC 4.2.1.35). Catalysed by 3-isopropylmalate/(R)-2-methylmalate dehydratase large subunit: leuC (KZX46_09375), leuC (KZX46_14025).
  2-Methylmaleate => D-erythro-3-Methylmalate. 2-Methylmaleate + H2O <=> D-erythro-3-Methylmalate (R03898, EC 4.2.1.35). Catalysed by 3-isopropylmalate/(R)-2-methylmalate dehydratase large subunit: leuC.
  D-erythro-3-Methylmalate => 2-Oxobutanoate. 2-Oxobutanoate + CO2 + NADH + H+ <=> D-erythro-3-Methylmalate + NAD+ (R00994, EC 1.1.1.85). Catalysed by 3-isopropylmalate dehydrogenase: leuB (KZX46_09390).
  Prephenate => 3-(4-Hydroxyphenyl)pyruvate. Prephenate + NAD+ <=> 3-(4-Hydroxyphenyl)pyruvate + CO2 + NADH + H+ (R01728, EC 1.3.1.12). Catalysed by cyclohexadieny/prephenate dehydrogenase: KZX46_04010.
  3-(4-Hydroxyphenyl)pyruvate => L-Tyrosine. L-Tyrosine + 2-Oxoglutarate <=> 3-(4-Hydroxyphenyl)pyruvate + L-Glutamate (R00734, EC 2.6.1.1, 2.6.1.9). Catalysed by aspartate aminotransferase: KZX46_12405; histidinol-phosphate aminotransferase: hisC.
  L-Arogenate => L-Tyrosine. L-Arogenate + NAD+ <=> L-Tyrosine + CO2 + NADH + H+ (R00732, EC 1.3.1.43). Catalysed by cyclohexadieny/prephenate dehydrogenase: KZX46_04010.
  L-Arogenate => L-Phenylalanine. L-Arogenate <=> L-Phenylalanine + H2O + CO2 (R00691, EC 4.2.1.51). Catalysed by prephenate dehydratase: KZX46_17020.
  D-Ribose 5-phosphate => 5-Phospho-alpha-D-ribose 1-diphosphate. ATP + D-Ribose 5-phosphate <=> AMP + 5-Phospho-alpha-D-ribose 1-diphosphate (R01049, EC 2.7.6.1). Catalysed by ribose-phosphate pyrophosphokinase: KZX46_08670.
  3-Methyl-2-oxobutanoic acid => alpha-Isopropylmalate. alpha-Isopropylmalate + CoA <=> Acetyl-CoA + 3-Methyl-2-oxobutanoic acid + H2O (R01213, EC 2.3.3.13). Catalysed by 2-isopropylmalate synthase: KZX46_14160.
  alpha-Isopropylmalate => (2R,3S)-3-Isopropylmalate. (2R,3S)-3-Isopropylmalate <=> alpha-Isopropylmalate (R10170, EC 4.2.1.33). Catalysed by 3-isopropylmalate/(R)-2-methylmalate dehydratase large subunit: leuC.
  (2R,3S)-3-Isopropylmalate => 4-Methyl-2-oxopentanoate. (2R,3S)-3-Isopropylmalate + NAD+ <=> 4-Methyl-2-oxopentanoate + CO2 + NADH + H+ (R10052, EC 1.1.1.85). Catalysed by 3-isopropylmalate dehydrogenase: leuB.
  L-Aspartate <=> Oxaloacetate. L-Aspartate + 2-Oxoglutarate <=> Oxaloacetate + L-Glutamate (R00355, EC 2.6.1.1). Catalysed by aspartate aminotransferase: KZX46_12405.
  L-Glutamate => L-Glutamine. ATP + L-Glutamate + Ammonia <=> ADP + Orthophosphate + L-Glutamine (R00253, EC 6.3.1.2). Catalysed by glutamine synthetase: glnA (KZX46_11600), KZX46_17935.
  L-Glutamine => L-Glutamate. 2 L-Glutamate + NADP+ <=> L-Glutamine + 2-Oxoglutarate + NADPH + H+ (R00114, EC 1.4.1.13). Catalysed by glutamate synthase (NADPH) large chain: gltB (KZX46_12345); glutamate synthase (NADPH) small chain: KZX46_12325.
  L-Threonine <=> Glycine. L-Threonine <=> Glycine + Acetaldehyde (R00751, EC 4.1.2.48). Catalysed by threonine aldolase: KZX46_19445.
  Glycine <=> L-Serine. 5,10-Methylenetetrahydrofolate + Glycine + H2O <=> Tetrahydrofolate + L-Serine (R00945, EC 2.1.2.1). Catalysed by glycine hydroxymethyltransferase: KZX46_16925.
  L-Serine => Pyruvate. L-Serine <=> Pyruvate + Ammonia (R00220, EC 4.3.1.19). Catalysed by threonine dehydratase: KZX46_15945, KZX46_16485.
  (S)-1-Pyrroline-5-carboxylate => L-Proline. L-Proline + NAD+ <=> (S)-1-Pyrroline-5-carboxylate + NADH + H+ (R01248, EC 1.5.1.2). Catalysed by pyrroline-5-carboxylate reductase: proC.
  O-Phospho-L-serine => L-Cysteine. O-Phospho-L-serine + Hydrogen sulfide <=> L-Cysteine + Orthophosphate (R07274, EC 2.5.1.47). Catalysed by cysteine synthase: cysK.
  L-Phenylalanine => L-Tyrosine. Tetrahydrobiopterin + L-Phenylalanine + Oxygen <=> Dihydrobiopterin + L-Tyrosine + H2O (R01795, EC 1.14.16.1). Catalysed by phenylalanine-4-hydroxylase: phhA (KZX46_14875).
  L-Histidinol => L-Histidine. L-Histidinol + 2 NAD+ + H2O <=> L-Histidine + 2 NADH + 2 H+ (R01158, EC 1.1.1.23). Catalysed by histidinol dehydrogenase: hisD.

Modules complete in this genome:
  Valine/isoleucine biosynthesis, pyruvate => valine / 2-oxobutanoate => isoleucine (M00019)
  Serine biosynthesis, glycerate-3P => serine (M00020)
  Cysteine biosynthesis, serine => cysteine (M00021)
  Shikimate pathway, phosphoenolpyruvate + erythrose-4P => chorismate (M00022)
  Tryptophan biosynthesis, chorismate => tryptophan (M00023)
  Histidine biosynthesis, PRPP => histidine (M00026)
  Ornithine biosynthesis, glutamate => ornithine (M00028)
  Citrate cycle, first carbon oxidation, oxaloacetate => 2-oxoglutarate (M00010)
  Glycolysis, core module involving three-carbon compounds (M00002)
  PRPP biosynthesis, ribose-5P => PRPP (M00005)
  Pentose phosphate pathway, non-oxidative phase, fructose-6P => ribose-5P (M00007)
  Proline biosynthesis, glutamate => proline (M00015)
  Lysine biosynthesis, succinyl-DAP pathway, aspartate => lysine (M00016)
  Threonine biosynthesis, aspartate => homoserine => threonine (M00018)
  Isoleucine biosynthesis, threonine => 2-oxobutanoate => isoleucine (M00570)
  Leucine biosynthesis, 2-oxoisovalerate => 2-oxoisocaproate (M00432)
